Organism: Bos taurus
Category: Metabolic

## Steps
1. NADH + Dihydroxyacetone phosphate + Hydrogen Ion => NAD + Glycerol 3-phosphate; enzyme: Glycerol-3-phosphate dehydrogenase [NAD(+)], cytoplasmic (GPD1)
2. Palmitoleyl-CoA + Glycerol 3-phosphate => Coenzyme A + LPA(16:1(9Z)/0:0); enzyme: Dihydroxyacetone phosphate acyltransferase (GNPAT)
3. Transport: LPA(16:1(9Z)/0:0) [Mitochondrial Outer Membrane] => LPA(16:1(9Z)/0:0) [Endoplasmic Reticulum Membrane]
4. LPA(16:1(9Z)/0:0) + Palmitoleyl-CoA => Coenzyme A + PA(16:1(9Z)/16:1(9Z)); enzyme: 1-acyl-sn-glycerol-3-phosphate acyltransferase alpha (AGPAT1)
5. Water + PA(16:1(9Z)/16:1(9Z)) => DG(16:1(9Z)/16:1(9Z)/0:0) + Phosphate; enzyme: Lipin 1 (LPIN1)
6. DG(16:1(9Z)/16:1(9Z)/0:0) + Linoleoyl-CoA => Coenzyme A + TG(16:1(9Z)/16:1(9Z)/18:2(9Z,12Z))[iso3]; enzyme: Diacylglycerol O-acyltransferase 1 (DGAT1)

## Linked pathways
Glycolysis via Dihydroxyacetone phosphate

## Proteins
Glycerol-3-phosphate dehydrogenase [NAD(+)], cytoplasmic (GPD1, Q5EA88); Dihydroxyacetone phosphate acyltransferase (GNPAT, A4IF87); Lipin 1 (LPIN1, E1BPE8); Diacylglycerol O-acyltransferase 1 (DGAT1, Q8MK44); 1-acyl-sn-glycerol-3-phosphate acyltransferase alpha (AGPAT1, Q95JH2)

## Metabolites
Coenzyme A; DG(16:1(9Z)/16:1(9Z)/0:0); Dihydroxyacetone phosphate; Glycerol 3-phosphate; Hydrogen Ion; LPA(16:1(9Z)/0:0); Linoleoyl-CoA; NAD; NADH; PA(16:1(9Z)/16:1(9Z)); Palmitoleyl-CoA; Phosphate; TG(16:1(9Z)/16:1(9Z)/18:2(9Z,12Z))[iso3]; Water

## Summary
A triglyceride (TG, triacylglycerol, TAG, or triacylglyceride) is an ester derived from glycerol and three fatty acids. Triglycerides are the main constituents of body fat in humans and other animals, as well as vegetable fat. They are also present in the blood to enable the bidirectional transference of adipose fat and blood glucose from the liver, and are a major component of human skin oils (Wikipedia). De novo biosynthesis of triglycerides is also known as the phosphatidic acid pathway, and it is mainly associated with the liver and adipose tissue. All membrane-localized enzymes are coloured dark green in the image. First, dihydroxyacetone phosphate (or glycerone phosphate) from glycolysis is used by the cytosolic enzyme glycerol-3-phosphate dehydrogenase [NAD(+)] to synthesize sn-glycerol 3-phosphate. Second, the mitochondrial outer membrane enzyme glycerol-3-phosphate acyltransferase esterifies an acyl-group to the sn-1 position of sn-glycerol 3-phosphate to form 1-acyl-sn-glycerol 3-phosphate (lysophosphatidic acid or LPA). The next three steps are localized to the endoplasmic reticulum membrane. The enzyme 1-acyl-sn-glycerol-3-phosphate acyltransferase converts LPA into phosphatidic acid (1,2-diacyl-sn-glycerol 3-phosphate) by esterifying an acyl-group to the sn-2 position of the glycerol backbone. Next, magnesium-dependent phosphatidate phosphatase catalyzes the conversion of phosphatidic acid into diacylglycerol. Last, the enzyme diacylglycerol O-acyltransferase synthesizes triacylglycerol from diacylglycerol and a fatty acyl-CoA.

Pathway: De Novo Triacylglycerol Biosynthesis TG(16:1(9Z)/16:1(9Z)/18:2(9Z,12Z)) (SMP0074226, PW075242)